One subsystem of output_orthofinder_from_IAI1 (PaulineGHG/aucomana), a genome-scale metabolic model of an organism or community that the file does not name: 3 reactions and 2 genes.

1. GTP cyclohydrolase II
   3 H2O + GTP => 2 H+ + diphosphate + 2,5-diamino-6-(5-phospho-D-ribosylamino)pyrimidin-4(3H)-one + formate  (cytosol)
   Genes: SF1281

2. fused diaminohydroxyphosphoribosylaminopyrimidine deaminase; 5-amino-6-(5-phosphoribosylamino) uracil reductase
   H+ + H2O + 2,5-diamino-6-(5-phospho-D-ribosylamino)pyrimidin-4(3H)-one => 5-amino-6-(5-phospho-D-ribosylamino)uracil + ammonium  (cytosol)
   Genes: SF0351

3. fused diaminohydroxyphosphoribosylaminopyrimidine deaminase; 5-amino-6-(5-phosphoribosylamino) uracil reductase
   5-amino-6-(5-phospho-D-ribosylamino)uracil + NADPH + H+ => 5-amino-6-(5-phospho-D-ribitylamino)uracil + NADP+  (cytosol)
   Genes: SF0351

Genes: SF1281, SF0351

Subsystem: toxoflavin biosynthesis